# Valine, leucine and isoleucine biosynthesis - Corynebacterium pseudotuberculosis CIP 52.97
KEGG pathway coi00290
Organism: Corynebacterium pseudotuberculosis CIP 52.97 (Prokaryotes > Bacteria > Actinomycetota > Corynebacterium)
The steps and any description are KEGG's general ones. This genome's genes are matched to them by orthology.
Class: Metabolism > Amino acid metabolism

## Valine/isoleucine biosynthesis, pyruvate => valine / 2-oxobutanoate => isoleucine (module M00019, complete in this genome)
1. Pyruvate => (S)-2-Acetolactate. (S)-2-Acetolactate + CO2 <=> 2 Pyruvate (R00226, EC 2.2.1.6). Catalysed by acetolactate synthase I/II/III large subunit: CPCIP5297_04630; acetolactate synthase I/III small subunit: ilvN (CPCIP5297_04635).
2. (S)-2-Acetolactate <=> 3-Hydroxy-3-methyl-2-oxobutanoic acid (R05071, EC 1.1.1.86). Catalysed by ketol-acid reductoisomerase: ilvC (CPCIP5297_04640).
3. 3-Hydroxy-3-methyl-2-oxobutanoic acid <=> (R)-2,3-Dihydroxy-3-methylbutanoate. (R)-2,3-Dihydroxy-3-methylbutanoate + NADP+ <=> 3-Hydroxy-3-methyl-2-oxobutanoic acid + NADPH + H+ (R04440, EC 1.1.1.86). Catalysed by ketol-acid reductoisomerase: ilvC.
  Alternative to steps 2-3: (S)-2-Acetolactate => (R)-2,3-Dihydroxy-3-methylbutanoate. (R)-2,3-Dihydroxy-3-methylbutanoate + NADP+ <=> (S)-2-Acetolactate + NADPH + H+ (R04439, EC 1.1.1.86). Catalysed by ketol-acid reductoisomerase: ilvC.
4. (R)-2,3-Dihydroxy-3-methylbutanoate => 3-Methyl-2-oxobutanoic acid. (R)-2,3-Dihydroxy-3-methylbutanoate <=> 3-Methyl-2-oxobutanoic acid + H2O (R04441, EC 4.2.1.9). Catalysed by dihydroxy-acid dehydratase: ilvD (CPCIP5297_04615).
5. 3-Methyl-2-oxobutanoic acid => L-Valine. L-Valine + 2-Oxoglutarate <=> 3-Methyl-2-oxobutanoic acid + L-Glutamate (R01214, EC 2.6.1.42). Catalysed by branched-chain amino acid aminotransferase: CPCIP5297_07400.
6. New starting compound: 2-Oxobutanoate => (S)-2-Aceto-2-hydroxybutanoate. Pyruvate + 2-Oxobutanoate <=> (S)-2-Aceto-2-hydroxybutanoate + CO2 (R08648, EC 2.2.1.6). Catalysed by acetolactate synthase I/II/III large subunit: CPCIP5297_04630; acetolactate synthase I/III small subunit: ilvN.
7. (S)-2-Aceto-2-hydroxybutanoate <=> (R)-3-Hydroxy-3-methyl-2-oxopentanoate (R05069, EC 1.1.1.86). Catalysed by ketol-acid reductoisomerase: ilvC.
8. (R)-3-Hydroxy-3-methyl-2-oxopentanoate <=> (R)-2,3-Dihydroxy-3-methylpentanoate. (R)-2,3-Dihydroxy-3-methylpentanoate + NADP+ <=> (R)-3-Hydroxy-3-methyl-2-oxopentanoate + NADPH + H+ (R05068, EC 1.1.1.86). Catalysed by ketol-acid reductoisomerase: ilvC.
9. (R)-2,3-Dihydroxy-3-methylpentanoate => (S)-3-Methyl-2-oxopentanoic acid. (R)-2,3-Dihydroxy-3-methylpentanoate <=> (S)-3-Methyl-2-oxopentanoic acid + H2O (R05070, EC 4.2.1.9). Catalysed by dihydroxy-acid dehydratase: ilvD.
10. (S)-3-Methyl-2-oxopentanoic acid => L-Isoleucine. L-Isoleucine + 2-Oxoglutarate <=> (S)-3-Methyl-2-oxopentanoic acid + L-Glutamate (R02199, EC 2.6.1.42). Catalysed by branched-chain amino acid aminotransferase: CPCIP5297_07400.

## Leucine biosynthesis, 2-oxoisovalerate => 2-oxoisocaproate (module M00432, complete in this genome)
1. 3-Methyl-2-oxobutanoic acid + Acetyl-CoA => alpha-Isopropylmalate. alpha-Isopropylmalate + CoA <=> Acetyl-CoA + 3-Methyl-2-oxobutanoic acid + H2O (R01213, EC 2.3.3.13). Catalysed by 2-isopropylmalate synthase: leuA (CPCIP5297_00915).
2. alpha-Isopropylmalate <=> (2R,3S)-3-Isopropylmalate. alpha-Isopropylmalate <=> 2-Isopropylmaleate + H2O (R03968, EC 4.2.1.33). Catalysed by 3-isopropylmalate/(R)-2-methylmalate dehydratase large subunit: leuC (CPCIP5297_04740); 3-isopropylmalate/(R)-2-methylmalate dehydratase small subunit: leuD (CPCIP5297_04745). Then: (2R,3S)-3-Isopropylmalate <=> 2-Isopropylmaleate + H2O (R04001, EC 4.2.1.33). Catalysed by 3-isopropylmalate/(R)-2-methylmalate dehydratase large subunit: leuC; 3-isopropylmalate/(R)-2-methylmalate dehydratase small subunit: leuD.
3. (2R,3S)-3-Isopropylmalate => 4-Methyl-2-oxopentanoate. (2R,3S)-3-Isopropylmalate + NAD+ <=> (2S)-2-Isopropyl-3-oxosuccinate + NADH + H+ (R04426, EC 1.1.1.85). Catalysed by 3-isopropylmalate dehydrogenase: CPCIP5297_04665. Then: 4-Methyl-2-oxopentanoate + CO2 <=> (2S)-2-Isopropyl-3-oxosuccinate (R01652). Non-enzymatic.

## Isoleucine biosynthesis, pyruvate => 2-oxobutanoate (module M00535, partly present)
1. Pyruvate => (R)-2-Methylmalate. Reaction R07399. No gene is listed for this step.
2. (R)-2-Methylmalate => 2-Methylmaleate. (R)-2-Methylmalate <=> 2-Methylmaleate + H2O (R03896, EC 4.2.1.35). Catalysed by 3-isopropylmalate/(R)-2-methylmalate dehydratase large subunit: leuC; 3-isopropylmalate/(R)-2-methylmalate dehydratase small subunit: leuD.
3. 2-Methylmaleate => D-erythro-3-Methylmalate. 2-Methylmaleate + H2O <=> D-erythro-3-Methylmalate (R03898, EC 4.2.1.35). Catalysed by 3-isopropylmalate/(R)-2-methylmalate dehydratase large subunit: leuC; 3-isopropylmalate/(R)-2-methylmalate dehydratase small subunit: leuD.
4. D-erythro-3-Methylmalate => 2-Oxobutanoate. 2-Oxobutanoate + CO2 + NADH + H+ <=> D-erythro-3-Methylmalate + NAD+ (R00994, EC 1.1.1.85). Catalysed by 3-isopropylmalate dehydrogenase: CPCIP5297_04665.

## Further reactions
  L-Threonine => 2-Oxobutanoate. L-Threonine <=> 2-Oxobutanoate + Ammonia (R00996, EC 4.3.1.19). Catalysed by threonine dehydratase: ilvA (CPCIP5297_07110).
  3-Methyl-2-oxobutanoic acid <=> L-Valine. L-Valine + Pyruvate <=> 3-Methyl-2-oxobutanoic acid + L-Alanine (R01215, EC 2.6.1.66). Catalysed by alanine-synthesizing transaminase: CPCIP5297_09950.
  L-Leucine <=> 4-Methyl-2-oxopentanoate. L-Leucine + 2-Oxoglutarate <=> 4-Methyl-2-oxopentanoate + L-Glutamate (R01090, EC 2.6.1.42). Catalysed by branched-chain amino acid aminotransferase: CPCIP5297_07400.

## Modules complete in this genome
  Valine/isoleucine biosynthesis, pyruvate => valine / 2-oxobutanoate => isoleucine (M00019)
  Isoleucine biosynthesis, threonine => 2-oxobutanoate => isoleucine (M00570)
  Leucine biosynthesis, 2-oxoisovalerate => 2-oxoisocaproate (M00432)
